# Nucleotide metabolism - Candidatus Contubernalis alkaliaceticus
KEGG pathway calk01232
Organism: Candidatus Contubernalis alkaliaceticus (Prokaryotes > Bacteria > other Bacillota > Contubernalis)
Derived from the reference map by orthology, which does not show that the pathway is active here.
Class: Pathway map

[Guanine ribonucleotide biosynthesis, IMP => GDP,GTP (module M00050, complete in this genome)]
(1) IMP => Xanthosine 5'-phosphate. IMP + NAD+ + H2O <=> Xanthosine 5'-phosphate + NADH + H+ (R01130, EC 1.1.1.205). Catalysed by IMP dehydrogenase: guaB (HUE98_00385).
(2) Xanthosine 5'-phosphate => GMP. ATP + Xanthosine 5'-phosphate + Ammonia <=> AMP + Diphosphate + GMP (R01230, EC 6.3.5.2). Catalysed by GMP synthase (glutamine-hydrolysing): guaA (HUE98_05070). Alternatively: ATP + Xanthosine 5'-phosphate + L-Glutamine + H2O <=> AMP + Diphosphate + GMP + L-Glutamate (R01231, EC 6.3.5.2). Catalysed by GMP synthase (glutamine-hydrolysing): guaA.
(3) GMP <=> GDP. ATP + GMP <=> ADP + GDP (R00332, EC 2.7.4.8). Catalysed by guanylate kinase: gmk (HUE98_12205).
(4) GDP <=> GTP. ATP + GDP <=> ADP + GTP (R00330, EC 2.7.4.6). Catalysed by nucleoside-diphosphate kinase: ndk (HUE98_10245).

[Pyrimidine ribonucleotide biosynthesis, UMP => UDP/UTP,CDP/CTP (module M00052, complete in this genome)]
(1) UMP <=> UDP. ATP + UMP <=> ADP + UDP (R00158, EC 2.7.4.22). Catalysed by uridylate kinase: HUE98_06785.
(2) UDP <=> UTP. ATP + UDP <=> ADP + UTP (R00156, EC 2.7.4.6). Catalysed by nucleoside-diphosphate kinase: ndk.
(3) UTP => CTP. ATP + UTP + Ammonia <=> ADP + Orthophosphate + CTP (R00571, EC 6.3.4.2). Catalysed by CTP synthase: HUE98_17360. Alternatively: ATP + UTP + L-Glutamine + H2O <=> ADP + Orthophosphate + CTP + L-Glutamate (R00573, EC 6.3.4.2). Catalysed by CTP synthase: HUE98_17360.
(4) CTP <=> CDP. ATP + CDP <=> ADP + CTP (R00570, EC 2.7.4.6). Catalysed by nucleoside-diphosphate kinase: ndk.

[Adenine ribonucleotide biosynthesis, IMP => ADP,ATP (module M00049, complete in this genome)]
(1) IMP => N6-(1,2-Dicarboxyethyl)-AMP. GTP + IMP + L-Aspartate <=> GDP + Orthophosphate + N6-(1,2-Dicarboxyethyl)-AMP (R01135, EC 6.3.4.4). Catalysed by adenylosuccinate synthase: HUE98_17450.
(2) N6-(1,2-Dicarboxyethyl)-AMP => AMP. N6-(1,2-Dicarboxyethyl)-AMP <=> Fumarate + AMP (R01083, EC 4.3.2.2). Catalysed by adenylosuccinate lyase: purB (HUE98_05080).
(3) AMP <=> ADP. ATP + AMP <=> 2 ADP (R00127, EC 2.7.4.3). Catalysed by adenylate kinase: HUE98_17500.
(4) ADP <=> ATP. ATP + NDP <=> ADP + Nucleoside triphosphate (R00331, EC 2.7.4.6). Catalysed by nucleoside-diphosphate kinase: ndk.

[Deoxyribonucleotide biosynthesis, ADP/GDP/CDP/UDP => dATP/dGTP/dCTP/dUTP (module M00053, partly present)]
(1) ADP => dADP. dADP + Thioredoxin disulfide + H2O <=> Thioredoxin + ADP (R02017, EC 1.17.4.1). Catalysed by ribonucleoside-diphosphate reductase alpha chain: HUE98_09830.
(2) dADP <=> dATP. ATP + dADP <=> ADP + dATP (R01137, EC 2.7.4.6). Catalysed by nucleoside-diphosphate kinase: ndk.
(3) New starting compound: GDP => dGDP. dGDP + Thioredoxin disulfide + H2O <=> GDP + Thioredoxin (R02019, EC 1.17.4.1). Catalysed by ribonucleoside-diphosphate reductase alpha chain: HUE98_09830.
(4) dGDP <=> dGTP. ATP + dGDP <=> ADP + dGTP (R01857, EC 2.7.4.6). Catalysed by nucleoside-diphosphate kinase: ndk.
(5) New starting compound: CDP => dCDP. dCDP + Thioredoxin disulfide + H2O <=> Thioredoxin + CDP (R02024, EC 1.17.4.1). Catalysed by ribonucleoside-diphosphate reductase alpha chain: HUE98_09830.
(6) dCDP <=> dCTP. ATP + dCDP <=> ADP + dCTP (R02326, EC 2.7.4.6). Catalysed by nucleoside-diphosphate kinase: ndk.
(7) New starting compound: UDP <=> dUDP. dUDP + Thioredoxin disulfide + H2O <=> Thioredoxin + UDP (R02018, EC 1.17.4.1). Catalysed by ribonucleoside-diphosphate reductase alpha chain: HUE98_09830.
(8) dUDP <=> dUTP. ATP + dUDP <=> ADP + dUTP (R02331, EC 2.7.4.6). Catalysed by nucleoside-diphosphate kinase: ndk.

[Pyrimidine deoxyribonucleotide biosynthesis, UDP => dTTP (module M00938, partly present)]
(1) UDP <=> dUDP. Reaction R02018 (HUE98_09830), as in step 7 of module M00053.
(2) dUDP <=> dUTP. Reaction R02331 (ndk), as in step 8 of module M00053.
(3) dUTP => dUMP. dUTP + H2O <=> dUMP + Diphosphate (R02100, EC 3.6.1.23). Catalysed by dUTP diphosphatase: dut (HUE98_06895).
(4) dUMP => dTMP. 5,10-Methylenetetrahydrofolate + dUMP + NADPH + H+ <=> Tetrahydrofolate + dTMP + NADP+ (R06613, EC 2.1.1.148). Catalysed by thymidylate synthase (FAD): HUE98_15395.
(5) dTMP => dTDP. ATP + dTMP <=> ADP + dTDP (R02094, EC 2.7.4.9). Catalysed by dTMP kinase: HUE98_00400.
(6) dTDP <=> dTTP. ATP + dTDP <=> ADP + dTTP (R02093, EC 2.7.4.6). Catalysed by nucleoside-diphosphate kinase: ndk.

[Adenine ribonucleotide degradation, AMP => Urate (module M00958, partly present)]
(1) AMP => IMP. Reaction R00181. No gene is listed for this step.
(2) IMP => Inosine. IMP + H2O <=> Inosine + Orthophosphate (R01126, EC 3.1.3.5). Catalysed by 5'/3'-nucleotidase: surE (HUE98_10185); 5'-nucleotidase / UDP-sugar diphosphatase: HUE98_01520, HUE98_09315.
(3) From the substrate of step 1: AMP => Adenosine. AMP + H2O <=> Adenosine + Orthophosphate (R00183, EC 3.1.3.5). Catalysed by 5'/3'-nucleotidase: surE; 5'-nucleotidase / UDP-sugar diphosphatase: HUE98_01520, HUE98_09315.
(4) Adenosine => Inosine. Adenosine + H2O <=> Inosine + Ammonia (R01560, EC 3.5.4.4). Catalysed by purine-nucleoside/S-methyl-5'-thioadenosine phosphorylase / adenosine deaminase: pgeF (HUE98_12535).
(5) Inosine <=> Hypoxanthine. Inosine + Orthophosphate <=> Hypoxanthine + alpha-D-Ribose 1-phosphate (R01863, EC 2.4.2.1). Catalysed by purine-nucleoside/S-methyl-5'-thioadenosine phosphorylase / adenosine deaminase: pgeF.
(6) Hypoxanthine => Xanthine. Reaction R01768 or R01769. No gene is listed for this step.
(7) Xanthine => Urate. Reaction R02103 or R02107. No gene is listed for this step.

[Guanine ribonucleotide degradation, GMP => Urate (module M00959, partly present)]
(1) GMP => Guanosine. GMP + H2O <=> Guanosine + Orthophosphate (R01227, EC 3.1.3.5). Catalysed by 5'/3'-nucleotidase: surE; 5'-nucleotidase / UDP-sugar diphosphatase: HUE98_01520, HUE98_09315.
(2) Guanosine <=> Guanine. Guanosine + Orthophosphate <=> Guanine + alpha-D-Ribose 1-phosphate (R02147, EC 2.4.2.1). Catalysed by purine-nucleoside/S-methyl-5'-thioadenosine phosphorylase / adenosine deaminase: pgeF.
(3) Guanine => Xanthine. Reaction R01676. No gene is listed for this step.
(4) Xanthine => Urate. Reaction R02103 or R02107. No gene is listed for this step.

[Further reactions]
* Adenine => Hypoxanthine. Adenine + H2O <=> Hypoxanthine + Ammonia (R01244, EC 3.5.4.2). Catalysed by adenine deaminase: ade (HUE98_15180).
* Hypoxanthine => IMP. IMP + Diphosphate <=> Hypoxanthine + 5-Phospho-alpha-D-ribose 1-diphosphate (R01132, EC 2.4.2.8). Catalysed by hypoxanthine phosphoribosyltransferase: hpt (HUE98_00640), hpt (HUE98_11655).
* dGTP => Deoxyguanosine. dGTP + H2O <=> Deoxyguanosine + Triphosphate (R01856, EC 3.1.5.1). Catalysed by dGTPase: HUE98_10115, HUE98_13325.
* dGMP => Deoxyguanosine. dGMP + H2O <=> Deoxyguanosine + Orthophosphate (R01968, EC 3.1.3.5, 3.1.3.89). Catalysed by 5'/3'-nucleotidase: surE; 5'-nucleotidase: HUE98_05895; 5'-nucleotidase / UDP-sugar diphosphatase: HUE98_01520, HUE98_09315.
* Guanine => GMP. GMP + Diphosphate <=> Guanine + 5-Phospho-alpha-D-ribose 1-diphosphate (R01229, EC 2.4.2.8). Catalysed by hypoxanthine phosphoribosyltransferase: hpt.
* dGMP <=> dGDP. ATP + dGMP <=> ADP + dGDP (R02090, EC 2.7.4.8). Catalysed by guanylate kinase: gmk.
* Cytosine => Uracil. Cytosine + H2O <=> Uracil + Ammonia (R00974, EC 3.5.4.1). Catalysed by cytosine/creatinine deaminase: HUE98_09605.
* Uracil => UMP. UMP + Diphosphate <=> Uracil + 5-Phospho-alpha-D-ribose 1-diphosphate (R00966, EC 2.4.2.9). Catalysed by pyrimidine operon attenuation protein / uracil phosphoribosyltransferase: pyrR (HUE98_12465).
* UMP => Uridine. UMP + H2O <=> Uridine + Orthophosphate (R00963, EC 3.1.3.5). Catalysed by 5'/3'-nucleotidase: surE; 5'-nucleotidase / UDP-sugar diphosphatase: HUE98_01520, HUE98_09315.
* Uridine <=> Uracil. Uridine + Orthophosphate <=> Uracil + alpha-D-Ribose 1-phosphate (R01876, EC 2.4.2.2). Catalysed by pyrimidine-nucleoside phosphorylase: HUE98_10710.
* CMP => Cytidine. CMP + H2O <=> Cytidine + Orthophosphate (R00511, EC 3.1.3.5). Catalysed by 5'/3'-nucleotidase: surE; 5'-nucleotidase / UDP-sugar diphosphatase: HUE98_01520, HUE98_09315.
* CMP <=> CDP. ATP + CMP <=> ADP + CDP (R00512, EC 2.7.4.25). Catalysed by CMP/dCMP kinase: HUE98_10470.
* Cytidine => Uridine. Cytidine + H2O <=> Uridine + Ammonia (R01878, EC 3.5.4.5). Catalysed by cytidine deaminase: HUE98_14120.
* Cytidine <=> Cytosine. Cytidine + Orthophosphate <=> Cytosine + alpha-D-Ribose 1-phosphate (R02296, EC 2.4.2.2). Catalysed by pyrimidine-nucleoside phosphorylase: HUE98_10710.
* dCMP => dUMP. dCMP + H2O <=> dUMP + Ammonia (R01663, EC 3.5.4.12). Catalysed by dCMP deaminase: HUE98_17215.
* dUMP => dUDP. ATP + dUMP <=> ADP + dUDP (R02098, EC 2.7.4.9). Catalysed by dTMP kinase: HUE98_00400.
* dUMP => Deoxyuridine. dUMP + H2O <=> Deoxyuridine + Orthophosphate (R02102, EC 3.1.3.5, 3.1.3.89). Catalysed by 5'/3'-nucleotidase: surE; 5'-nucleotidase: HUE98_05895; 5'-nucleotidase / UDP-sugar diphosphatase: HUE98_01520, HUE98_09315.
* dCMP => Deoxycytidine. dCMP + H2O <=> Deoxycytidine + Orthophosphate (R01664, EC 3.1.3.5, 3.1.3.89). Catalysed by 5'/3'-nucleotidase: surE; 5'-nucleotidase: HUE98_05895; 5'-nucleotidase / UDP-sugar diphosphatase: HUE98_01520, HUE98_09315.
* dCMP <=> dCDP. ATP + dCMP <=> ADP + dCDP (R01665, EC 2.7.4.25). Catalysed by CMP/dCMP kinase: HUE98_10470.
* Deoxycytidine => Deoxyuridine. Deoxycytidine + H2O <=> Deoxyuridine + Ammonia (R02485, EC 3.5.4.5). Catalysed by cytidine deaminase: HUE98_14120.
* dTMP => Thymidine. dTMP + H2O <=> Thymidine + Orthophosphate (R01569, EC 3.1.3.5, 3.1.3.89). Catalysed by 5'/3'-nucleotidase: surE; 5'-nucleotidase: HUE98_05895; 5'-nucleotidase / UDP-sugar diphosphatase: HUE98_01520, HUE98_09315.
* Thymidine <=> Thymine. Thymidine + Orthophosphate <=> Thymine + 2-Deoxy-D-ribose 1-phosphate (R01570, EC 2.4.2.2). Catalysed by pyrimidine-nucleoside phosphorylase: HUE98_10710.
* dTTP => dTMP. dTTP + H2O <=> dTMP + Diphosphate (R11323, EC 3.6.1.9, 3.6.1.-). Catalysed by nucleoside triphosphate diphosphatase: mazG (HUE98_00575); nucleoside triphosphate pyrophosphatase: maf (HUE98_01785).
* Adenosine <=> Adenine. Adenosine + Orthophosphate <=> Adenine + alpha-D-Ribose 1-phosphate (R01561, EC 2.4.2.1). Catalysed by purine-nucleoside/S-methyl-5'-thioadenosine phosphorylase / adenosine deaminase: pgeF.
* Xanthine => Xanthosine 5'-phosphate. Xanthosine 5'-phosphate + Diphosphate <=> Xanthine + 5-Phospho-alpha-D-ribose 1-diphosphate (R02142, EC 2.4.2.8). Catalysed by hypoxanthine phosphoribosyltransferase: hpt.
* Xanthosine 5'-phosphate => Xanthosine. Xanthosine 5'-phosphate + H2O <=> Xanthosine + Orthophosphate (R02719, EC 3.1.3.5). Catalysed by 5'/3'-nucleotidase: surE; 5'-nucleotidase / UDP-sugar diphosphatase: HUE98_01520, HUE98_09315.
* ATP => AMP. ATP + H2O <=> AMP + Diphosphate (R00087, EC 3.6.1.9). Catalysed by nucleoside triphosphate diphosphatase: mazG.
* ATP => dATP. ATP + Formate <=> dATP + CO2 + H2O (R11634, EC 1.1.98.6). Catalysed by ribonucleoside-triphosphate reductase (formate): nrdD (HUE98_12610).
* GTP => GMP. GTP + H2O <=> GMP + Diphosphate (R00426, EC 3.6.1.9). Catalysed by nucleoside triphosphate diphosphatase: mazG.
* GTP => dGTP. GTP + Formate <=> dGTP + CO2 + H2O (R11633, EC 1.1.98.6). Catalysed by ribonucleoside-triphosphate reductase (formate): nrdD.
* UTP => UMP. UTP + H2O <=> UMP + Diphosphate (R00662, EC 3.6.1.9, 3.6.1.-). Catalysed by nucleoside triphosphate diphosphatase: mazG; nucleoside triphosphate pyrophosphatase: maf.
* UTP => dUTP. UTP + Formate <=> dUTP + CO2 + H2O (R11635, EC 1.1.98.6). Catalysed by ribonucleoside-triphosphate reductase (formate): nrdD.
* CTP => CMP. CTP + H2O <=> CMP + Diphosphate (R00515, EC 3.6.1.9, 3.6.1.-). Catalysed by nucleoside triphosphate diphosphatase: mazG; nucleoside triphosphate pyrophosphatase: maf.
* CTP => dCTP. CTP + Formate <=> dCTP + CO2 + H2O (R11636, EC 1.1.98.6). Catalysed by ribonucleoside-triphosphate reductase (formate): nrdD.
* XTP => Xanthosine 5'-phosphate. XTP + H2O <=> Xanthosine 5'-phosphate + Diphosphate (R02720, EC 3.6.1.66). Catalysed by XTP/dITP diphosphohydrolase: HUE98_01575.
* dIDP <=> dITP. ATP + dIDP <=> ADP + dITP (R03530, EC 2.7.4.6). Catalysed by nucleoside-diphosphate kinase: ndk.
* dITP => 2'-Deoxyinosine 5'-phosphate. dITP + H2O <=> 2'-Deoxyinosine 5'-phosphate + Diphosphate (R03531, EC 3.6.1.66). Catalysed by XTP/dITP diphosphohydrolase: HUE98_01575.
* 2'-Deoxyinosine 5'-phosphate => Deoxyinosine. 2'-Deoxyinosine 5'-phosphate + H2O <=> Deoxyinosine + Orthophosphate (R12958, EC 3.1.3.5, 3.1.3.89). Catalysed by 5'/3'-nucleotidase: surE; 5'-nucleotidase: HUE98_05895; 5'-nucleotidase / UDP-sugar diphosphatase: HUE98_01520, HUE98_09315.
* IDP <=> ITP. ATP + IDP <=> ADP + ITP (R00722, EC 2.7.4.6). Catalysed by nucleoside-diphosphate kinase: ndk.
* dAMP <=> dADP. ATP + dAMP <=> ADP + dADP (R01547, EC 2.7.4.3). Catalysed by adenylate kinase: HUE98_17500.
* dAMP => Deoxyadenosine. dAMP + H2O <=> Deoxyadenosine + Orthophosphate (R02088, EC 3.1.3.5, 3.1.3.89). Catalysed by 5'/3'-nucleotidase: surE; 5'-nucleotidase: HUE98_05895; 5'-nucleotidase / UDP-sugar diphosphatase: HUE98_01520, HUE98_09315.

[Modules complete in this genome]
* Adenine ribonucleotide biosynthesis, IMP => ADP,ATP (M00049)
* Guanine ribonucleotide biosynthesis, IMP => GDP,GTP (M00050)
* Pyrimidine ribonucleotide biosynthesis, UMP => UDP/UTP,CDP/CTP (M00052)
